AGORA2 Aeromonas hydrophila 259: Pentose and glucuronate interconversions
Organism: Aeromonas hydrophila 259
15 reactions and 14 genes.

1. arabinose-5-phosphate isomerase, EC 5.3.1.13
   D-ribulose 5-phosphate(2-) <-> D-Arabinose 5-phosphate  (cytosol)
   Genes: F882_RS0110145
   MetaNetX MNXR300

2. L-Arabitol:NAD+ 1-oxidoreductase
   L-arabinitol + NAD+ <-> L-arabinose + H+ + NADH  (cytosol)
   Genes: WP_026141773.1

3. L-arabinitol:NADP oxidoreductase, EC 1.1.1.21
   L-arabinitol + NADP+ <-> L-arabinose + H+ + NADPH  (cytosol)
   Genes: WP_026141773.1
   MetaNetX MNXR757

4. L-arabinose isomerase, EC 5.3.1.4
   L-arabinose <-> L-Ribulose  (cytosol)
   Genes: F882_RS0121330
   MetaNetX MNXR5440

5. D ribose aldose ketose isomerase
   D-ribose <-> D-ribulose  (cytosol)
   Genes: F882_RS0101045
   MetaNetX MNXR71594

6. L-Galactono-1,4-lactone:oxygen 3-oxidoreductase
   L-Galactono-1,4-lactone + O2 <-> L-ascorbate + Hydrogen peroxide + H+  (cytosol)
   Genes: WP_005307448.1

7. D-Galactono-1,4-lactone hydroxyacylhydrolase
   gamma-D-Galactonolactone + H2O <-> D-Galactonate + H+  (cytosol)
   Genes: WP_017785571.1

8. ATP:D-galacturonate 1-phosphotransferase
   ATP + D-Galacturonate <-> ADP + D-Galacturonate 1-phosphate  (cytosol)
   Genes: WP_005300963.1

9. glucuronate isomerase (D-glucuronate), EC 5.3.1.12
   D-glucuronate <-> D-Fructuronate  (cytosol)
   Genes: WP_017784288.1
   MetaNetX MNXR2849

10. glucuronate isomerase (D-galacturonate), EC 5.3.1.12
   D-Galacturonate <-> D-Tagaturonate  (cytosol)
   Genes: WP_017784288.1
   MetaNetX MNXR84894

11. Lacaldehyde reductase (R-propane-1,2-diol forming), NADPH, EC 1.1.1.21
   H+ + (R)-lactaldehyde + NADPH <-> (R)-propane-1,2-diol + NADP+  (cytosol)
   Genes: WP_026141773.1
   MetaNetX MNXR15079

12. ATP:D-ribulose-5-phosphate 1-phosphotransferase, EC 2.7.1.19
   ATP + D-ribulose 5-phosphate(2-) <-> ADP + H+ + D-Ribulose 1,5-bisphosphate  (cytosol)
   Genes: WP_010634905.1
   MetaNetX MNXR8268

13. L-ribulose-5-phosphate 3-epimerase, EC 5.1.3.22, 5.-.-.-
   L-Ribulose 5-phosphate <-> L-Xylulose 5-phosphate  (cytosol)
   Genes: 1268079.3.2277_38.peg
   MetaNetX MNXR5347

14. UDPglucoseNAD+ oxidoreductase, EC 1.1.1.22
   H2O + 2 NAD+ + UDPglucose <-> 3 H+ + 2 NADH + UDP-D-glucuronate  (cytosol)
   Genes: WP_017784362.1 or F882_RS0105345
   MetaNetX MNXR70030

15. xylose isomerase, EC 5.3.1.5
   aldehydo-D-xylose <-> D-xylulose  (cytosol)
   Genes: F882_RS0121555 or WP_017786123.1
   MetaNetX MNXR93714